Metabolic_model_2008_MOPS_acetate_lb1000_GPR (medeirosfilho1/Integration-paeruginosa): Membrane Lipid Metabolism
Organism: Pseudomonas aeruginosa PAO1
5 reactions and 6 genes.
The model file names no subsystems; reactions are grouped by the subsystem or pathway that their identifiers have in BiGG, VMH, KEGG or MetaCyc, so a group may be only a fragment of its pathway.

- 2 Acetyl-CoA <-> Acetoacetyl-CoA + CoA in the cytosol. acetyl-CoA C-acetyltransferase (EC 2.3.1.9), encoded by atoB.
- (S)-3-Hydroxy-2-methylbutyryl-CoA + NAD+ <-> 2-Methyl-3-acetoacetyl-CoA + H+ + NADH in the cytosol. 3-hydroxyacyl-CoA dehydrogenase (2-Methylacetoacetyl-CoA) (EC 1.1.1.35), encoded by fabB.
- acyl carrier protein + Malonyl-CoA <-> CoA + Malonyl-[acyl-carrier protein] in the cytosol. Malonyl-CoA-ACP transacylase (EC 2.3.1.-, 2.3.1.0, 2.3.1.39), encoded by fabD.
- Acetyl-CoA + H+ + Malonyl-[acyl-carrier protein] -> Acetoacetyl-ACP + CO2 + CoA in the cytosol. b-ketoacyl synthase (EC 2.3.1.180), encoded by fabH2.
- H+ + Malonyl-[acyl-carrier protein] -> Acetyl-ACP + CO2 in the cytosol. Malonyl-ACP decarboxylase (EC 2.3.1, 4.1.1.87), encoded by fabF2 or fabF1.

Genes: atoB, fabB, fabH2, fabF2, fabF1, fabD